starch biosynthesis in an organism or community that the file does not name
Subsystem of output_orthofinder_from_CFT073 (PaulineGHG/aucomana), a genome-scale metabolic model of an organism or community that the file does not name. It holds 6 reactions and 5 genes.

1. Glucose-1-phosphate adenylyltransferase
   H+ + ATP + α-D-glucopyranose 1-phosphate → ADP-α-D-glucose + diphosphate  (cytosol)
   Genes: SF3453

2. Glycogen synthase
   ADP-α-D-glucose + a (1→4)-α-D-glucan ⇌ ADP + a (1→4)-α-D-glucan  (cytosol)
   Genes: SF3452

3. 1,4-alpha-glucan branching enzyme
   a (1→4)-α-D-glucan → a (1,6)-α-D-glucosyl-(1,4)-α-glucan  (cytosol)
   Genes: SF3455

4. Phosphoglucomutase
   α-D-glucopyranose 1-phosphate ⇌ D-glucopyranose 6-phosphate  (cytosol)
   Genes: SF0605

5. Glucose-6-phosphate isomerase
   D-glucopyranose 6-phosphate ⇌ β-D-fructofuranose 6-phosphate  (cytosol)
   Genes: SF4180

6. 1,4-alpha-glucan branching enzyme
   α-amylose → amylopectin  (cytosol)
   Genes: SF3455